Valine, leucine, and isoleucine metabolism in Escherichia coli (genome 562.34018)
Subsystem of BiGGr 562_34018, a genome-scale metabolic model of Escherichia coli (genome 562.34018). It holds 16 reactions and 15 genes.
The model file names no subsystems; reactions are grouped by the subsystem or pathway that their identifiers have in BiGG, VMH, KEGG or MetaCyc, so a group may be only a fragment of its pathway.

1. 3-isopropylmalate dehydrogenase (IPMD), EC 1.1.1.85
   (2R,3S)-3-isopropylmalate(2-) + NAD(1-) -> (2S)-2-isopropyl-3-oxosuccinate(2-) + hydron + NADH(2-)  (cytosol)
   Genes: NCNIDKKO_01621

2. 2-Oxo-4-methyl-3-carboxypentanoate decarboxylation (OMCDC), EC 1.1.1.85
   (2S)-2-isopropyl-3-oxosuccinate(2-) + hydron -> 4-methyl-2-oxopentanoate + CO2  (cytosol)
   Genes: none (spontaneous)

3. leucine transaminase (irreversible) (LEUTAi), EC 2.6.1.42, 2.6.1.6, 2.6.1.67
   4-methyl-2-oxopentanoate + L-glutamate(1-) -> 2-oxoglutarate(2-) + L-leucine zwitterion  (cytosol)
   Genes: NCNIDKKO_05859 or NCNIDKKO_05487

4. isoleucine transaminase (ILETA), EC 2.6.1.42
   2-oxoglutarate(2-) + L-isoleucine zwitterion <-> (S)-3-methyl-2-oxovalerate + L-glutamate(1-)  (cytosol)
   Genes: NCNIDKKO_05859

5. valine transaminase (VALTA), EC 2.6.1.42, 2.6.1.6
   2-oxoglutarate(2-) + L-valine zwitterion <-> 3-methyl-2-oxobutanoate + L-glutamate(1-)  (cytosol)
   Genes: NCNIDKKO_05859

6. 2-isopropylmalate synthase (IPPS), EC 2.3.3.13
   3-methyl-2-oxobutanoate + acetyl-CoA(4-) + H2O -> (2S)-2-isopropylmalate(2-) + coenzyme A(4-) + hydron  (cytosol)
   Genes: NCNIDKKO_01622

7. 2-isopropylmalate hydratase (IPPMIb), EC 4.2.1.33
   2-isopropylmaleate(2-) + H2O <-> (2S)-2-isopropylmalate(2-)  (cytosol)
   Genes: NCNIDKKO_01619 and NCNIDKKO_01620

8. 2-aceto-2-hydroxybutanoate synthase (ACHBS), EC 2.2.1.6
   2-oxobutanoate + hydron + pyruvate -> (S)-2-acetyl-2-hydroxybutanoate + CO2  (cytosol)
   Genes: (NCNIDKKO_00029 and NCNIDKKO_00028) or (NCNIDKKO_01625 and NCNIDKKO_01626)

9. ketol-acid reductoisomerase (2-Acetolactate) (KARA2), EC 1.1.1.86
   (S)-2-acetyl-2-hydroxybutanoate + hydron + NADPH(4-) <-> (2R,3R)-2,3-dihydroxy-3-methylpentanoate + NADP(3-)  (cytosol)
   Genes: NCNIDKKO_05854

10. Dihydroxy-acid dehydratase (2,3-dihydroxy-3-methylpentanoate) (DHAD2), EC 4.2.1.9
   (2R,3R)-2,3-dihydroxy-3-methylpentanoate -> (S)-3-methyl-2-oxovalerate + H2O  (cytosol)
   Genes: NCNIDKKO_05858

11. ketol-acid reductoisomerase (2,3-dihydroxy-3-methylbutanoate) (KARA1), EC 1.1.1.383, 1.1.1.86
   (R)-2,3-dihydroxy-3-methylbutanoate + NADP(3-) <-> (2S)-2-hydroxy-2-methyl-3-oxobutanoate + hydron + NADPH(4-)  (cytosol)
   Genes: NCNIDKKO_05854

12. acetolactate synthase (ACLS), EC 2.2.1.6
   hydron + 2 pyruvate -> (2S)-2-hydroxy-2-methyl-3-oxobutanoate + CO2  (cytosol)
   Genes: (NCNIDKKO_01625 and NCNIDKKO_01626) or (NCNIDKKO_00029 and NCNIDKKO_00028)

13. Valine-pyruvate aminotransferase (VPAMTr), EC 2.6.1.66
   3-methyl-2-oxobutanoate + L-alanine <-> pyruvate + L-valine zwitterion  (cytosol)
   Genes: NCNIDKKO_00150

14. dihydroxy-acid dehydratase (2,3-dihydroxy-3-methylbutanoate) (DHAD1), EC 4.2.1.9
   (R)-2,3-dihydroxy-3-methylbutanoate -> 3-methyl-2-oxobutanoate + H2O  (cytosol)
   Genes: NCNIDKKO_05858

15. 3-isopropylmalate dehydratase (IPPMIa), EC 4.2.1.33
   (2R,3S)-3-isopropylmalate(2-) <-> 2-isopropylmaleate(2-) + H2O  (cytosol)
   Genes: NCNIDKKO_01619 and NCNIDKKO_01620

16. L-threonine deaminase (THRD_L), EC 4.3.1.19
   L-threonine zwitterion -> 2-oxobutanoate + ammonium  (cytosol)
   Genes: NCNIDKKO_05856 or NCNIDKKO_00704

Genes: NCNIDKKO_05859, NCNIDKKO_01619, NCNIDKKO_01620, NCNIDKKO_00029, NCNIDKKO_00028, NCNIDKKO_01625, NCNIDKKO_01626, NCNIDKKO_05858, NCNIDKKO_05487, NCNIDKKO_01621, NCNIDKKO_05854, NCNIDKKO_01622, NCNIDKKO_05856, NCNIDKKO_00704, NCNIDKKO_00150